pyrimidine deoxyribonucleotides de novo biosynthesis II in an organism or community that the file does not name
Subsystem of Cecum.out.p_ctg.gfa.seq.fa.len.linear.fa.bin.510 (ParkinsonLab/ChickenGIT_modeling), a genome-scale metabolic model of an organism or community that the file does not name. It holds 6 reactions and 2 genes.

reaction | equation | compartment | EC | gene rule | PMID
5,10-Methylenetetrahydrofolate:dUMP C-methyltransferase | 5-10-Methylenetetrahydrofolate + dUMP → Dihydrofolate + dTMP | cytosol | 2.1.1.45 | sequence_2_71470_72279 | -
TMDSf | 5-10-Methylenetetrahydrofolate + dUMP + FMNH2 ⇌ H+ + Tetrahydrofolate + dTMP + FMN | cytosol | 2.1.1.45 | sequence_2_71470_72279 | -
Anaerobic Adenosine desoxribonucleotide-triphosphate reductase | H+ + ATP + Formate → H2O + CO2 + dATP | cytosol | 1.1.98.6 | sequence_2_477392_479509 | -
Anaerobic Cytosine desoxribonucleotide-triphosphate reductase | H+ + Formate + CTP → H2O + CO2 + dCTP | cytosol | 1.1.98.6 | sequence_2_477392_479509 | -
Anaerobic Guanine desoxribonucleotide-triphosphate reductase | H+ + Formate + GTP → H2O + CO2 + dGTP | cytosol | 1.1.98.6 | sequence_2_477392_479509 | -
Anaerobic Uridine desoxribonucleotide-triphosphate reductase | H+ + Formate + UTP → H2O + CO2 + dUTP | cytosol | 1.1.98.6 | sequence_2_477392_479509 | -